Nicotinate and nicotinamide metabolism in an organism or community that the file does not name
Subsystem of bin38_SPAdes_re-assembly_contigs.fa_assembly.RAST.mdl (vicru93/Community-scale-metabolic-modelling-in-AD), a genome-scale metabolic model of an organism or community that the file does not name. It holds 11 reactions and 26 genes.
The model file names no subsystems; reactions are grouped by the subsystem or pathway that their identifiers have in BiGG, VMH, KEGG or MetaCyc, so a group may be only a fragment of its pathway.

1. Deamido-NAD+:L-glutamine amido-ligase (AMP-forming) (rxn00190_c0), EC 6.3.5.1
   H2O + ATP + L-Glutamine + Deamido-NAD -> NAD + PPi + AMP + L-Glutamate + 2 H+  (cytosol)
   Genes: bin38_SPAdes_re-assembly_contigs.fa_assembly.RAST.CDS.1089

2. NAD+ phosphohydrolase (rxn00076_c0), EC 3.6.1.9, 3.6.1.22
   H2O + NAD -> AMP + 2 H+ + Nicotinamide ribonucleotide  (cytosol)
   Genes: bin38_SPAdes_re-assembly_contigs.fa_assembly.RAST.CDS.233 and bin38_SPAdes_re-assembly_contigs.fa_assembly.RAST.CDS.233_mRNA

3. Nicotinamide ribonucleotide phosphohydrolase (rxn01670_c0), EC 3.1.3.5
   H2O + Nicotinamide ribonucleotide -> Phosphate + N-Ribosylnicotinamide  (cytosol)
   Genes: (bin38_SPAdes_re-assembly_contigs.fa_assembly.RAST.CDS.776 and bin38_SPAdes_re-assembly_contigs.fa_assembly.RAST.CDS.2250_mRNA and bin38_SPAdes_re-assembly_contigs.fa_assembly.RAST.CDS.860 and bin38_SPAdes_re-assembly_contigs.fa_assembly.RAST.CDS.860_mRNA and bin38_SPAdes_re-assembly_contigs.fa_assembly.RAST.CDS.1305 and bin38_SPAdes_re-assembly_contigs.fa_assembly.RAST.CDS.1305_mRNA and bin38_SPAdes_re-assembly_contigs.fa_assembly.RAST.CDS.2250) or (bin38_SPAdes_re-assembly_contigs.fa_assembly.RAST.CDS.1509 and bin38_SPAdes_re-assembly_contigs.fa_assembly.RAST.CDS.1509_mRNA)

4. N-Ribosylnicotinamide:orthophosphate ribosyltransferase (rxn01646_c0), EC 2.4.2.1
   Phosphate + N-Ribosylnicotinamide <-> H+ + Nicotinamide + Ribose 1-phosphate  (cytosol)
   Genes: bin38_SPAdes_re-assembly_contigs.fa_assembly.RAST.CDS.823 and bin38_SPAdes_re-assembly_contigs.fa_assembly.RAST.CDS.2335 and bin38_SPAdes_re-assembly_contigs.fa_assembly.RAST.CDS.297_mRNA and bin38_SPAdes_re-assembly_contigs.fa_assembly.RAST.CDS.2335_mRNA and bin38_SPAdes_re-assembly_contigs.fa_assembly.RAST.CDS.297 and bin38_SPAdes_re-assembly_contigs.fa_assembly.RAST.CDS.823_mRNA

5. Nicotinamide amidohydrolase (rxn00938_c0), EC 3.5.1.19, 3.5.1.4
   H2O + Nicotinamide -> NH3 + Niacin  (cytosol)
   Genes: bin38_SPAdes_re-assembly_contigs.fa_assembly.RAST.CDS.229 and bin38_SPAdes_re-assembly_contigs.fa_assembly.RAST.CDS.229_mRNA

6. nicotinic acid mononucleotide pyrophosphorylase (rxn08981_c0), EC 6.3.4.21, 2.4.2.11
   H2O + ATP + PRPP + Niacin -> ADP + Phosphate + PPi + H+ + Nicotinate ribonucleotide  (cytosol)
   Genes: bin38_SPAdes_re-assembly_contigs.fa_assembly.RAST.CDS.230 and bin38_SPAdes_re-assembly_contigs.fa_assembly.RAST.CDS.230_mRNA

7. Nicotinate D-ribonucleotide phosphohydrolase (rxn02400_c0), EC 3.1.3.5
   H2O + Nicotinate ribonucleotide -> Phosphate + Nicotinate D-ribonucleoside  (cytosol)
   Genes: (bin38_SPAdes_re-assembly_contigs.fa_assembly.RAST.CDS.776 and bin38_SPAdes_re-assembly_contigs.fa_assembly.RAST.CDS.2250_mRNA and bin38_SPAdes_re-assembly_contigs.fa_assembly.RAST.CDS.860 and bin38_SPAdes_re-assembly_contigs.fa_assembly.RAST.CDS.860_mRNA and bin38_SPAdes_re-assembly_contigs.fa_assembly.RAST.CDS.1305 and bin38_SPAdes_re-assembly_contigs.fa_assembly.RAST.CDS.1305_mRNA and bin38_SPAdes_re-assembly_contigs.fa_assembly.RAST.CDS.2250) or (bin38_SPAdes_re-assembly_contigs.fa_assembly.RAST.CDS.1509 and bin38_SPAdes_re-assembly_contigs.fa_assembly.RAST.CDS.1509_mRNA) or (bin38_SPAdes_re-assembly_contigs.fa_assembly.RAST.CDS.179 and bin38_SPAdes_re-assembly_contigs.fa_assembly.RAST.CDS.179_mRNA)

8. Nicotinate D-ribonucleoside:orthophosphate ribosyltransferase (rxn01647_c0), EC 2.4.2.1
   Phosphate + Nicotinate D-ribonucleoside <-> H+ + Niacin + Ribose 1-phosphate  (cytosol)
   Genes: bin38_SPAdes_re-assembly_contigs.fa_assembly.RAST.CDS.823 and bin38_SPAdes_re-assembly_contigs.fa_assembly.RAST.CDS.2335 and bin38_SPAdes_re-assembly_contigs.fa_assembly.RAST.CDS.297_mRNA and bin38_SPAdes_re-assembly_contigs.fa_assembly.RAST.CDS.2335_mRNA and bin38_SPAdes_re-assembly_contigs.fa_assembly.RAST.CDS.297 and bin38_SPAdes_re-assembly_contigs.fa_assembly.RAST.CDS.823_mRNA

9. Nicotinate D-ribonucleotide:diphosphate phosphoribosyltransferase (rxn01265_c0), EC 2.4.2.11
   PPi + Nicotinate ribonucleotide <-> PRPP + Niacin  (cytosol)
   Genes: bin38_SPAdes_re-assembly_contigs.fa_assembly.RAST.CDS.230 and bin38_SPAdes_re-assembly_contigs.fa_assembly.RAST.CDS.230_mRNA

10. ATP:NAD+ 2'-phosphotransferase (rxn00077_c0), EC 2.7.1.23
   ATP + NAD <-> NADP + ADP + H+  (cytosol)
   Genes: bin38_SPAdes_re-assembly_contigs.fa_assembly.RAST.CDS.266 and bin38_SPAdes_re-assembly_contigs.fa_assembly.RAST.CDS.266_mRNA

11. deamido-NAD+:ammonia ligase (AMP-forming) (rxn00138_c0), EC 6.3.5.1, 6.3.1.5
   ATP + NH3 + Deamido-NAD -> NAD + PPi + AMP + 2 H+  (cytosol)
   Genes: bin38_SPAdes_re-assembly_contigs.fa_assembly.RAST.CDS.1089

Genes: bin38_SPAdes_re-assembly_contigs.fa_assembly.RAST.CDS.776, bin38_SPAdes_re-assembly_contigs.fa_assembly.RAST.CDS.2250_mRNA, bin38_SPAdes_re-assembly_contigs.fa_assembly.RAST.CDS.860, bin38_SPAdes_re-assembly_contigs.fa_assembly.RAST.CDS.860_mRNA, bin38_SPAdes_re-assembly_contigs.fa_assembly.RAST.CDS.1305, bin38_SPAdes_re-assembly_contigs.fa_assembly.RAST.CDS.1305_mRNA, bin38_SPAdes_re-assembly_contigs.fa_assembly.RAST.CDS.2250, bin38_SPAdes_re-assembly_contigs.fa_assembly.RAST.CDS.1509, bin38_SPAdes_re-assembly_contigs.fa_assembly.RAST.CDS.1509_mRNA, bin38_SPAdes_re-assembly_contigs.fa_assembly.RAST.CDS.179, bin38_SPAdes_re-assembly_contigs.fa_assembly.RAST.CDS.179_mRNA, bin38_SPAdes_re-assembly_contigs.fa_assembly.RAST.CDS.1089, bin38_SPAdes_re-assembly_contigs.fa_assembly.RAST.CDS.229, bin38_SPAdes_re-assembly_contigs.fa_assembly.RAST.CDS.229_mRNA, bin38_SPAdes_re-assembly_contigs.fa_assembly.RAST.CDS.823, bin38_SPAdes_re-assembly_contigs.fa_assembly.RAST.CDS.2335, bin38_SPAdes_re-assembly_contigs.fa_assembly.RAST.CDS.297_mRNA, bin38_SPAdes_re-assembly_contigs.fa_assembly.RAST.CDS.2335_mRNA, bin38_SPAdes_re-assembly_contigs.fa_assembly.RAST.CDS.297, bin38_SPAdes_re-assembly_contigs.fa_assembly.RAST.CDS.823_mRNA, bin38_SPAdes_re-assembly_contigs.fa_assembly.RAST.CDS.230, bin38_SPAdes_re-assembly_contigs.fa_assembly.RAST.CDS.230_mRNA, bin38_SPAdes_re-assembly_contigs.fa_assembly.RAST.CDS.233, bin38_SPAdes_re-assembly_contigs.fa_assembly.RAST.CDS.233_mRNA, bin38_SPAdes_re-assembly_contigs.fa_assembly.RAST.CDS.266, bin38_SPAdes_re-assembly_contigs.fa_assembly.RAST.CDS.266_mRNA